Pathway: Acarbose and validamycin biosynthesis - Burkholderia mallei 6
KEGG pathway bmae00525
Organism: Burkholderia mallei 6 (Prokaryotes > Bacteria > Betaproteobacteria > Burkholderia)
Projected from a reference pathway through KEGG orthologs, so not all of it need apply to this organism.
Class: Metabolism > Biosynthesis of other secondary metabolites

Reactions
* D-Glucose 1-phosphate => dTDP-glucose. dTTP + D-Glucose 1-phosphate <=> Diphosphate + dTDP-glucose (R02328, EC 2.7.7.24). Catalysed by glucose-1-phosphate thymidylyltransferase: rfbA (DM78_2568).
* dTDP-glucose => dTDP-4-oxo-6-deoxy-D-glucose. dTDP-glucose <=> dTDP-4-oxo-6-deoxy-D-glucose + H2O (R06513, EC 4.2.1.46). Catalysed by dTDP-glucose 4,6-dehydratase: rfbB (DM78_2569).
